Pathway: Cationic antimicrobial peptide (CAMP) resistance - Shinella sp. XGS7
KEGG pathway shin01503
Organism: Shinella sp. XGS7 (Prokaryotes > Bacteria > Alphaproteobacteria > Shinella)
Projected from a reference pathway through KEGG orthologs, so not all of it need apply to this organism.
Only part of this genome's gene assignments is listed here.
Class: Human Diseases > Drug resistance: antimicrobial

Interactions and regulation (reference wiring, genes placed by orthology)
* Key: -> activation, -| inhibition, => induced expression, =| repressed expression, --- binding, -+- dissociation, ..> indirect effect, -/- lost interaction, ... state change.
* LHJ69_20095 [acrA] --- LHJ69_00680 [acrB]/LHJ69_20090 [acrB]
* the complex of LHJ69_20095 [acrA] + LHJ69_00680 [acrB]/LHJ69_20090 [acrB] --- LHJ69_18605 [tolC]
* lpxA -> KDO2-lipid A

Genes
* lpxA (LHJ69_20405): UDP-N-acetylglucosamine acyltransferase [K00677; EC 2.3.1.129]
* LHJ69_20095: efflux RND transporter periplasmic adaptor subunit [K03585]
* LHJ69_18605: TolC family outer membrane protein [K12340]
* LHJ69_00680: efflux RND transporter permease subunit [K18138]
* LHJ69_20090: efflux RND transporter permease subunit [K18138]
